Path2Models BMID000000142505: Valine, leucine and isoleucine degradation
Organism: Brachyspira pilosicoli WesB
8 reactions and 9 genes.
The model assigns no subsystems; reactions are grouped by the KEGG pathway of their KEGG reaction, so a group may be only a fragment of its pathway. Arrows are two-way because the pipeline did not curate directions.

1. Acetyl-CoA:acetyl-CoA C-acetyltransferase (MNXR341_i), EC 2.3.1.16, 2.3.1.9
   CoA + acetoacetyl-CoA(4-) <=> 2 acetyl-CoA(4-)  (intracellular)
   Genes: WESB_0374 or WESB_2023

2. (3R)-beta-leucine:NAD+ oxidoreductase(deaminating) (MNXR15507_i), EC 1.4.1.9
   H2O + (3R)-beta-leucine zwitterion + NAD(+) <=> H(+) + NADH(2-) + NH4(+) + 3-oxo-4-methylpentanoate  (intracellular)
   Genes: WESB_0502

3. L-leucine:NAD+ oxidoreductase (deaminating) (MNXR5732_i), EC 1.4.1.9
   H(+) + NADH(2-) + NH4(+) + 4-methyl-2-oxopentanoate <=> L-leucine zwitterion + H2O + NAD(+)  (intracellular)
   Genes: WESB_0502

4. L-Leucine:2-oxoglutarate aminotransferase (MNXR31792_i), EC 2.6.1.42, 2.6.1.6, 2.6.1.67
   4-methyl-2-oxopentanoate + L-glutamate <=> L-leucine zwitterion + 2-oxoglutarate  (intracellular)
   Genes: WESB_0502

5. L-Valine:2-oxoglutarate aminotransferase (MNXR32586_i), EC 2.6.1.42, 2.6.1.6
   3-methyl-2-oxobutanoate + L-glutamate <=> L-valine zwitterion + 2-oxoglutarate  (intracellular)
   Genes: WESB_0502

6. L-Isoleucine:2-oxoglutarate aminotransferase (MNXR31743_i), EC 2.6.1.42, 2.6.1.67
   2-oxoglutarate + L-isoleucine zwitterion <=> (S)-3-methyl-2-oxovalerate + L-glutamate  (intracellular)
   Genes: WESB_0502

7. L-Valine:NAD+ oxidoreductase(deaminating) (MNXR14818_i), EC 1.4.1.23, 1.4.1.9
   H(+) + NADH(2-) + NH4(+) + 3-methyl-2-oxobutanoate <=> L-valine zwitterion + H2O + NAD(+)  (intracellular)
   Genes: WESB_0502

8. enzyme N6-(dihydrolipoyl)lysine:NAD+ oxidoreductase (MNXR60456_i), EC 1.8.1.4
   H(+) + NADH(2-) + Enzyme N6-(lipoyl)lysine <=> dihydrolipoylprotein + NAD(+)  (intracellular)
   Genes: WESB_0355 or WESB_0356 or WESB_0357 or WESB_0358 or WESB_2259 or WESB_2260

Genes: WESB_0374, WESB_2023, WESB_0502, WESB_0355, WESB_0356, WESB_0357, WESB_0358, WESB_2259, WESB_2260